One subsystem of Path2Models BMID000000140832, a genome-scale metabolic model of Dinoroseobacter shibae (strain DFL 12): 9 reactions and 8 genes.
The model assigns no subsystems; reactions are grouped by the KEGG pathway of their KEGG reaction, so a group may be only a fragment of its pathway. Arrows are two-way because the pipeline did not curate directions.

1. 7,8-dihydropteroate:L-glutamate ligase (ADP-forming), EC 6.3.2.12, 6.3.2.17
   H(+) + dihydrofolate(2-) + ADP + phosphate <-> ATP + L-glutamate + 7,8-dihydropteroate  (intracellular)
   Genes: Dshi_0132

2. 2-amino-4-hydroxy-6-hydroxymethyl-7,8-dihydropteridine-diphosphate:4-aminobenzoate 2-amino-4-hydroxydihydropteridine-6-methenyltransferase, EC 2.5.1.15
   2-Amino-4-hydroxy-6-hydroxymethyl-7,8-dihydropteridine diphosphate + 4-aminobenzoate <-> diphosphate(3-) + 7,8-dihydropteroate  (intracellular)
   Genes: Dshi_2398

3. 2-amino-4-hydroxy-6-hydroxymethyl-7,8-dihydropteridine:4-aminobenzoate 2-amino-4-hydroxydihydropteridine-6-methenyltransferase, EC 2.5.1.15
   H2O + 7,8-dihydropteroate <-> 4-aminobenzoate + 2-amino-6-(hydroxymethyl)-7,8-dihydropteridin-4-ol  (intracellular)
   Genes: Dshi_2398

4. ATP:2-amino-4-hydroxy-6-hydroxymethyl-7,8-dihydropteridine 6'-pyrophosphotransferase, EC 2.7.6.3
   H(+) + 2-Amino-4-hydroxy-6-hydroxymethyl-7,8-dihydropteridine diphosphate + AMP <-> ATP + 2-amino-6-(hydroxymethyl)-7,8-dihydropteridin-4-ol  (intracellular)
   Genes: Dshi_0192

5. 2-amino-4-hydroxy-6-(D-erythro-1,2,3-trihydroxypropyl)-7,8-dihydropteridine glycolaldehyde-lyase, EC 4.1.2.25
   7,8-dihydroneopterin <-> glycolaldehyde + 2-amino-6-(hydroxymethyl)-7,8-dihydropteridin-4-ol  (intracellular)
   Genes: Dshi_2399

6. GTP 8,9-lyase (cyclic pyranopterin monophosphate-forming), EC 4.1.99.18
   H2O + GTP <-> diphosphate(3-) + cyclic pyranopterin monophosphate hydrate  (intracellular)
   Genes: Dshi_1290 or Dshi_1801

7. R09395
   cyclic pyranopterin monophosphate hydrate + 2 a sulfur acceptor <-> Molybdopterin  (intracellular)
   Genes: Dshi_3103 or Dshi_3104

8. Tetrahydrofolyl-[Glu](n):L-glutamate gamma-ligase (ADP-forming), EC 6.3.2.17
   Tetrahydrofolyl-[Glu](n) + ATP + L-glutamate <-> Tetrahydrofolyl-[Glu](n) + ADP + phosphate  (intracellular)
   Genes: Dshi_0132

9. Tetrahydrofolate:L-glutamate gamma-ligase (ADP-forming), EC 6.3.2.17
   ATP + (6S)-5,6,7,8-tetrahydrofolate + L-glutamate <-> a tetrahydrofolate-glutamate + ADP + phosphate  (intracellular)
   Genes: Dshi_0132

Genes: Dshi_0132, Dshi_2398, Dshi_0192, Dshi_2399, Dshi_1290, Dshi_1801, Dshi_3103, Dshi_3104

Subsystem: Folate biosynthesis